eh2_transposed_filled_constrained (YahyaFarooqi/AntiGEM): Arginine and proline metabolism
Organism: Bacillus subtilis subsp. subtilis str. 168
12 reactions and 17 genes.
The model file names no subsystems; reactions are grouped by the subsystem or pathway that their identifiers have in BiGG, VMH, KEGG or MetaCyc, so a group may be only a fragment of its pathway.

- N-Acetyl-L-glutamate + ATP -> N-Acetyl-L-glutamyl 5-phosphate + ADP in the cytosol. Acetylglutamate kinase (EC 2.7.2.8), encoded by argB [BSU11210].
- N-Acetyl-L-glutamate 5-semialdehyde + NADP+ + Phosphate <-> N-Acetyl-L-glutamyl 5-phosphate + H+ + NADPH in the cytosol. N-acetyl-g-glutamyl-phosphate reductase (EC 1.2.1.38), encoded by argC [BSU11190].
- N2-Acetyl-L-ornithine + 2-Oxoglutarate <-> N-Acetyl-L-glutamate 5-semialdehyde + L-Glutamate in the cytosol. Acetylornithine transaminase (EC 2.6.1.11), encoded by argD [BSU11220].
- ATP + L-Glutamate -> ADP + L-Glutamate 5-phosphate in the cytosol. Glutamate 5-kinase (EC 2.7.2.11), encoded by proB [BSU13120] or proJ [BSU18470].
- L-Glutamate 5-phosphate + H+ + NADPH -> L-Glutamate 5-semialdehyde + NADP+ + Phosphate in the cytosol. Glutamate-5-semialdehyde dehydrogenase (EC 1.2.1.41), encoded by proA [BSU13130].
- L-Glutamate 5-semialdehyde <-> 1-Pyrroline-5-carboxylate + H2O + H+ in the cytosol. L-glutamate 5-semialdehyde dehydratase (spontaneous), no gene assigned.
- 1-Pyrroline-5-carboxylate + 2 H+ + NADPH -> NADP+ + L-Proline in the cytosol. Pyrroline-5-carboxylate reductase (EC 1.5.1.2), encoded by proCC [BSU12910] or proH [BSU18480] or proI [BSU23800].
- NAD+ + L-Proline -> 1-Pyrroline-5-carboxylate + 2 H+ + NADH in the cytosol. Proline oxidase  L proline  NAD (EC 1.5.1.2, 1.5.99.8), encoded by putB [BSU03200].
- L-Aspartate + ATP + L-Citrulline <-> AMP + N(omega)-(L-Arginino)succinate + H+ + Diphosphate in the cytosol. Argininosuccinate synthase (EC 6.3.4.5), encoded by argG [BSU29450].
- N(omega)-(L-Arginino)succinate <-> L-Arginine + Fumarate in the cytosol. Argininosuccinate lyase (EC 4.3.2.1), encoded by argH [BSU29440].
- 2 ATP + L-Glutamine + H2O + Bicarbonate -> 2 ADP + Carbamoyl phosphate + L-Glutamate + 2 H+ + Phosphate in the cytosol. Carbamoyl-phosphate synthase (glutamine-hydrolysing) (EC 6.3.5.5), encoded by (carA [BSU11230] and carB [BSU11240]) or (pyrAA [BSU15510] and pyrAB [BSU15520]).
- H2O + NADP+ + Succinic semialdehyde -> 2 H+ + NADPH + Succinate in the cytosol. Succinate-semialdehyde dehydrogenase (NADP) (EC 1.2.1.79, 1.2.1.16), encoded by gabD [BSU03910].

Genes: argB, argD, argH, argG, argC, carA, carB, pyrAA, pyrAB, proA, proB, proJ, putB, gabD, proCC, proH, proI